Tyrosine metabolism in Homo sapiens
Subsystem of model (SysBioChalmers/EnzymeConstrained_humanModels), a genome-scale metabolic model of Homo sapiens. It holds 24 reactions and 18 genes.

reaction | equation | compartment | EC | gene rule | PMID
HMR_3935 | formaldehyde + GSH <=> hydroxymethylglutathione | cytosol | 4.4.1.22 | HMGCL | -
HMR_4702: HMR 4702 | homogentisate + NADPH + O2 => CO2 + gentisate aldehyde + H+ + H2O + NADP+ | cytosol | 4.1.1.- | - | -
HMR_4703 | gentisate aldehyde + H2O + NAD+ => 2,5-dihydroxybenzoate + 2 H+ + NADH | cytosol | 1.2.1.29 | AOX1 | 11569919, 16143537
HMR_4704 | gentisate aldehyde + H2O + O2 => 2,5-dihydroxybenzoate + H+ + H2O2 | cytosol | 1.2.3.1 | AOX1 | 11569919, 16143537
HMR_7689 | dopamine + PAPS => dopamine-3-O-sulfate + H+ + PAP | cytosol | 2.8.2.1 | SULT1A1 or SULT1A4 or SULT1A3 | -
HMR_8094 | noradrenaline + PAPS => H+ + norepinephrine sulfate + PAP | cytosol | - | SULT1A3 | -
HMR_8530 | formaldehyde + GSH + NAD+ <=> formylglutathione + H+ + NADH | cytosol | 1.1.1.1 | ADH5 | -
HMR_8534 | PAPS + triiodothyronine => 3,5,3-triiodothyronine-4-sulfate + H+ + PAP | cytosol | 2.8.2.1 | SULT1A1 or SULT1A4 or SULT1A3 | -
HMR_8535 | PAPS + tyramine => H+ + PAP + tyramine-O-sulfate | cytosol | 2.8.2.1 | SULT1A1 or SULT1A4 or SULT1A3 | -
RE3198C: RE3198 | H+ + L-dopachrome + NADH <=> 2-carboxy-2,3-dihydro-5,6-dihydroxyindole + NAD+ | cytosol | - | - | 11744399
VANILPYRc: Formation of Vanilpyruvic Acid from Vanilalanine | 3-O-methyldopa + AKG <=> glutamate + Vanilpyruvic Acid | cytosol | 2.6.1.2 | GPT2 | -
DOPASULT4: Dopamine 4-O-Sulfotransferase | dopamine + PAPS => H+ + PAP + Dopamine 4-O-Sulphate | cytosol | 2.8.2.1 | SULT1A1 or SULT1A3 | 23683503
UDPG4DOPA: Dopamine 4-O-Glucuronidation | dopamine + UDP-glucuronate => H+ + UDP + Dopamine-4-O-Glucuronide | cytosol | 2.4.1.17 | (CHPF and CHSY1) or CSGALNACT1 or CSGALNACT2 | 19116261
UDPG3DOPA: Dopamine 3-O-Glucuronidation | dopamine + UDP-glucuronate => H+ + UDP + Dopamine-3-O-Glucuronide | cytosol | 2.4.1.17 | (CHPF and CHSY1) or CSGALNACT1 or CSGALNACT2 | 23683503
34DHPEAR: 3, 4-Dihydroxyphenylethanol:NADP+ Reductase | 3,4-dihydroxyphenylacetaldehyde + H+ + NADPH => NADP+ + 3,4-Dihydroxyphenylethanol | cytosol | 1.1.1.2 | AKR1A1 | 10797558
GGTe_1: Gamma-Glutamyltransferase | H2O + 5-S-glutathionyl-L-dopa <=> glutamate + 5-S-Cysteinylglycine Dopa | extracellular | 2.3.2.2 | GGT5 | 9195564
NADPQNOXR: Dt-Diaphorase: NADP Quinone Oxireductase | H+ + NADPH + 2,3-Dihydro-1H-Indole-5,6-Dione => leukoaminochrome + NADP+ | cytosol | - | NQO1 | 22966478
NADQNOXR: Dt-Diaphorase: NAD Quinone Oxireductase | H+ + NADH + 2,3-Dihydro-1H-Indole-5,6-Dione => leukoaminochrome + NAD+ | cytosol | - | NQO1 | 22966478
DACT: 2, 3-Dihydro-1H-Indole-5, 6-Dione Tautomerization | 2,3-Dihydro-1H-Indole-5,6-Dione <=> dopaminochrome | cytosol | - | - | -
DACGST: 2, 3-Dihydro-1H-Indole-5, 6-Dione Glutathione Conjugation | GSH + 2,3-Dihydro-1H-Indole-5,6-Dione <=> 4-S-Glutathionyl-5,6-Dihydroxyindoline | cytosol | 2.5.1.18 | GSTM2 | 24548101
HMR_4683 | H2O + NAD+ + phenylacetaldehyde => 2 H+ + NADH + phenylacetate | cytosol | 1.2.1.5, 1.2.1.39 | ALDH3B1 or ALDH3A1 or ALDH1A3 | 15230339
HMR_4686 | 2 H+ + NADPH + phenylacetate <=> H2O + NADP+ + phenylacetaldehyde | cytosol | 1.2.1.5 | ALDH3B1 or ALDH3A1 or ALDH1A3 | 17379813, 18621017
HMR_4685 | H2O + NAD+ + phenylacetaldehyde => 2 H+ + NADH + phenylacetate | mitochondria | 1.2.1.5, 1.2.1.39 | ALDH3B1 or ALDH3A1 or ALDH1A3 | 15230339
HMR_4687 | 2 H+ + NADPH + phenylacetate <=> H2O + NADP+ + phenylacetaldehyde | mitochondria | 1.2.1.5 | ALDH3B1 or ALDH3A1 or ALDH1A3 | 17379813, 18621017

Genes: HMGCL, ALDH3B1, ALDH3A1, ALDH1A3, AOX1, SULT1A1, SULT1A4, SULT1A3, ADH5, GPT2, CHPF, CHSY1, CSGALNACT1, CSGALNACT2, AKR1A1, GGT5, NQO1, GSTM2